A KEGG organism pathway
Organism: Ruminiclostridium herbifermentans (Prokaryotes > Bacteria > Clostridia > Ruminiclostridium) (part 4 of 6)
Projected from a reference pathway through KEGG orthologs, so not all of it need apply to this organism.

[Reaction sequence 57]
2) (R)-2-Methylmalate <=> 2-Methylmaleate. (R)-2-Methylmalate <=> 2-Methylmaleate + H2O (R03896, EC 4.2.1.35). Catalysed by 3-isopropylmalate/(R)-2-methylmalate dehydratase large subunit: leuC; 3-isopropylmalate/(R)-2-methylmalate dehydratase small subunit: leuD.
3) 2-Methylmaleate <=> D-erythro-3-Methylmalate. 2-Methylmaleate + H2O <=> D-erythro-3-Methylmalate (R03898, EC 4.2.1.35). Catalysed by 3-isopropylmalate/(R)-2-methylmalate dehydratase large subunit: leuC; 3-isopropylmalate/(R)-2-methylmalate dehydratase small subunit: leuD.
4) D-erythro-3-Methylmalate <=> 2-Oxobutanoate. 2-Oxobutanoate + CO2 + NADH + H+ <=> D-erythro-3-Methylmalate + NAD+ (R00994, EC 1.1.1.85). Catalysed by 3-isopropylmalate dehydrogenase: leuB.

[Reaction sequence 58 (genes listed for only part of it)]
1) Acetyl-CoA <=> Malonyl-CoA. Reaction R00742. No gene is listed for this step.
2) Malonyl-CoA <=> Malonyl-[acyl-carrier protein]. Malonyl-CoA + Acyl-carrier protein <=> CoA + Malonyl-[acyl-carrier protein] (R01626, EC 2.3.1.39). Catalysed by [acyl-carrier-protein] S-malonyltransferase: fabD (EHE19_008725), fabD (EHE19_010585).
3) From the substrate of step 1: Acetyl-CoA <=> Acetyl-[acyl-carrier protein]. Reaction R01624. No gene is listed for this step.
4) Acetyl-[acyl-carrier protein] + Malonyl-[acyl-carrier protein] <=> Acetoacetyl-[acp]. Reaction R04355 (fabF), as in step 1 of reaction sequence 1.
  Alternative to steps 3-4: Acetyl-CoA + Malonyl-[acyl-carrier protein] <=> Acetoacetyl-[acp]. Acetyl-CoA + Malonyl-[acyl-carrier protein] <=> Acetoacetyl-[acp] + CoA + CO2 (R10707, EC 2.3.1.180). Catalysed by 3-oxoacyl-[acyl-carrier-protein] synthase III: EHE19_005855, EHE19_006795, EHE19_010590, EHE19_012375, EHE19_013440, EHE19_018910, EHE19_018920.

[Reaction sequence 59 (genes listed for only part of it)]
1) L-Arginine <=> Agmatine. L-Arginine <=> Agmatine + CO2 (R00566, EC 4.1.1.19). Catalysed by arginine decarboxylase: speA (EHE19_014010).
2) Agmatine <=> Putrescine. Agmatine + H2O <=> Putrescine + Urea (R01157, EC 3.5.3.11). Catalysed by agmatinase: speB (EHE19_004790).
3) New starting compound: S-Adenosyl-L-methionine <=> S-Adenosylmethioninamine. Reaction R00178. No gene is listed for this step.
4) S-Adenosylmethioninamine + Putrescine <=> Spermidine. Reaction R01920. No gene is listed for this step.

[Reaction sequence 60]
1) Starch <=> D-Glucose 1-phosphate. Starch + Orthophosphate <=> Amylose + D-Glucose 1-phosphate (R02111, EC 2.4.1.1). Catalysed by glycogen phosphorylase: glgP (EHE19_013635).
2) D-Glucose 1-phosphate <=> D-Glucose 6-phosphate (R08639, EC 5.4.2.2). Catalysed by phosphoglucomutase: EHE19_007055.

[Reaction sequence 61 (genes listed for only part of it)]
1) UDP-N-acetyl-alpha-D-glucosamine <=> UDP-2-acetamido-2,6-dideoxy-beta-L-arabino-hexos-4-ulose. UDP-N-acetyl-alpha-D-glucosamine <=> UDP-2-acetamido-2,6-dideoxy-beta-L-arabino-hexos-4-ulose + H2O (R09697, EC 4.2.1.115). Catalysed by UDP-N-acetylglucosamine 4,6-dehydratase: pseB (EHE19_000730), EHE19_018935.
2) UDP-2-acetamido-2,6-dideoxy-beta-L-arabino-hexos-4-ulose <=> UDP-2-acetamido-2,6-dideoxy-beta-L-lyxo-4-hexulose. Reaction R12553. No gene is listed for this step.
3) UDP-2-acetamido-2,6-dideoxy-beta-L-lyxo-4-hexulose <=> UDP-2-acetamido-2,6-dideoxy-beta-L-talose. Reaction R12552. No gene is listed for this step.
4) UDP-2-acetamido-2,6-dideoxy-beta-L-talose <=> UDP-N-acetyl-beta-L-fucosamine (R10676, EC 5.1.3.28). Catalysed by UDP-N-acetyl-L-fucosamine synthase: wecB (EHE19_018930).

[Reaction sequence 62 (genes listed for only part of it)]
1) GMP <=> Guanosine. GMP + H2O <=> Guanosine + Orthophosphate (R01227, EC 3.1.3.5). Catalysed by 5'-nucleotidase / UDP-sugar diphosphatase: EHE19_014980, EHE19_017960.
2) Guanosine <=> Guanine. Guanosine + Orthophosphate <=> Guanine + alpha-D-Ribose 1-phosphate (R02147, EC 2.4.2.1). Catalysed by purine-nucleoside phosphorylase: deoD; purine-nucleoside/S-methyl-5'-thioadenosine phosphorylase / adenosine deaminase: pgeF.
3) Guanine <=> Xanthine. Reaction R01676. No gene is listed for this step.
4) Xanthine <=> Urate. Reaction R02103 or R02107. No gene is listed for this step.

[Reaction sequence 63 (genes listed for only part of it)]
1) Sedoheptulose 7-phosphate <=> D-glycero-alpha-D-manno-Heptose 7-phosphate (R09769, EC 5.3.1.28). Catalysed by D-sedoheptulose 7-phosphate isomerase: EHE19_007355.
2) D-glycero-alpha-D-manno-Heptose 7-phosphate <=> D-glycero-alpha-D-manno-Heptose 1,7-bisphosphate. D-glycero-alpha-D-manno-Heptose 7-phosphate + ATP <=> D-glycero-alpha-D-manno-Heptose 1,7-bisphosphate + ADP (R09770, EC 2.7.1.168). Catalysed by D-glycero-alpha-D-manno-heptose-7-phosphate kinase: EHE19_007360.
3) D-glycero-alpha-D-manno-Heptose 1,7-bisphosphate <=> D-glycero-alpha-D-manno-Heptose 1-phosphate. Reaction R09771. No gene is listed for this step.
4) D-glycero-alpha-D-manno-Heptose 1-phosphate <=> GDP-D-glycero-alpha-D-manno-heptose. Reaction R09772. No gene is listed for this step.

[Further reactions]
  Hexanoyl-CoA <=> trans-Hex-2-enoyl-CoA. Hexanoyl-CoA + FAD <=> trans-Hex-2-enoyl-CoA + FADH2 (R04751, EC 1.3.8.1). Catalysed by butyryl-CoA dehydrogenase: EHE19_015395.
  Butanoyl-CoA <=> Crotonoyl-CoA. Butanoyl-CoA + FAD <=> FADH2 + Crotonoyl-CoA (R01175, EC 1.3.8.1). Catalysed by butyryl-CoA dehydrogenase: EHE19_015395.
  Acetaldehyde <=> Acetyl-CoA. Acetaldehyde + CoA + NAD+ <=> Acetyl-CoA + NADH + H+ (R00228, EC 1.2.1.10). Catalysed by acetaldehyde dehydrogenase / alcohol dehydrogenase: adhE (EHE19_002445).
  2-Oxoglutarate + Acetyl-CoA <=> (R)-2-Hydroxybutane-1,2,4-tricarboxylate. Acetyl-CoA + H2O + 2-Oxoglutarate <=> (R)-2-Hydroxybutane-1,2,4-tricarboxylate + CoA (R00271, EC 2.3.3.14). Catalysed by homocitrate synthase NifV: EHE19_001280, EHE19_001285.
  2-Oxoglutarate <=> L-Glutamate. L-Glutamate + NADP+ + H2O <=> 2-Oxoglutarate + Ammonia + NADPH + H+ (R00248, EC 1.4.1.13, 1.4.1.4). Catalysed by glutamate dehydrogenase (NADP+): gdhA (EHE19_004820); glutamate synthase (NADPH) small chain: gltA (EHE19_006290).
  5'-Methylthioadenosine <=> 5-Methylthio-D-ribose. 5'-Methylthioadenosine + H2O <=> Adenine + 5-Methylthio-D-ribose (R01401, EC 3.2.2.9). Catalysed by adenosylhomocysteine nucleosidase: EHE19_007675.
  5'-Methylthioadenosine <=> S-Methyl-5-thio-D-ribose 1-phosphate. 5'-Methylthioadenosine + Orthophosphate <=> Adenine + S-Methyl-5-thio-D-ribose 1-phosphate (R01402, EC 2.4.2.28). Catalysed by 5'-methylthioadenosine phosphorylase: EHE19_014425; purine-nucleoside/S-methyl-5'-thioadenosine phosphorylase / adenosine deaminase: pgeF.
  trans-Anhydromevalonate 5-phosphate <=> Isopentenyl phosphate. trans-Anhydromevalonate 5-phosphate <=> Isopentenyl phosphate + CO2 (R12895, EC 4.1.1.126). Catalysed by flavin prenyltransferase: EHE19_015415.
  Dolichyl phosphate D-mannose + [Protein]-L-serine <=> (Man)1 (Ser/Thr)1. Dolichyl phosphate D-mannose + [Protein]-L-serine <=> Dolichyl phosphate + G13027 (R07620, EC 2.4.1.109). Catalysed by dolichyl-phosphate-mannose-protein mannosyltransferase: EHE19_005050.
  Hydroxypyruvate <=> D-Glycerate. D-Glycerate + NAD+ <=> Hydroxypyruvate + NADH + H+ (R01388, EC 1.1.1.29). Catalysed by glycerate dehydrogenase: EHE19_018735.
  D-Glycerate <=> 2-Phospho-D-glycerate. D-Glycerate + ATP <=> 2-Phospho-D-glycerate + ADP (R08572, EC 2.7.1.165). Catalysed by glycerate 2-kinase: EHE19_011585.
  alpha-D-Glucose 6-phosphate <=> beta-D-Glucose 6-phosphate (R02739, EC 5.3.1.9). Catalysed by glucose-6-phosphate isomerase: EHE19_007425.
  L-Glutamate <=> L-Glutamyl-tRNA(Glu). tRNA(Glu) + L-Glutamate + ATP <=> L-Glutamyl-tRNA(Glu) + Diphosphate + AMP (R05578, EC 6.1.1.17). Catalysed by glutamyl-tRNA synthetase: EHE19_007875.
  2-Phosphoglycolate <=> Glycolate. 2-Phosphoglycolate + H2O <=> Glycolate + Orthophosphate (R01334, EC 3.1.3.18). Catalysed by phosphoglycolate phosphatase: EHE19_004805.
  Uridine <=> alpha-D-Ribose 1-phosphate. Uridine + Orthophosphate <=> Uracil + alpha-D-Ribose 1-phosphate (R01876, EC 2.4.2.2). Catalysed by pyrimidine-nucleoside phosphorylase: EHE19_010315.
  Chorismate <=> 4-Hydroxybenzoate. 4-Hydroxybenzoate + Pyruvate <=> Chorismate (R01302, EC 4.1.3.40). Catalysed by chorismate lyase / 3-hydroxybenzoate synthase: EHE19_014580.
  4-Hydroxy-3-polyprenylbenzoate <=> 2-Polyprenylphenol. 2-Polyprenylphenol + CO2 <=> 4-Hydroxy-3-polyprenylbenzoate (R04985, EC 4.1.1.98). Catalysed by flavin prenyltransferase: EHE19_015415.
  D-Glucuronate <=> L-Gulonate. L-Gulonate + NADP+ <=> D-Glucuronate + NADPH + H+ (R01481, EC 1.1.1.2). Catalysed by alcohol dehydrogenase (NADP+): EHE19_007170.
  Xylitol <=> D-Xylulose. Xylitol + NAD+ <=> D-Xylulose + NADH + H+ (R01896, EC 1.1.1.14). Catalysed by L-iditol 2-dehydrogenase: EHE19_007160, EHE19_009410.
  D-Xylulose <=> D-Xylulose 5-phosphate. ATP + D-Xylulose <=> ADP + D-Xylulose 5-phosphate (R01639, EC 2.7.1.17). Catalysed by xylulokinase: xylB (EHE19_018770).
  N-Succinyl-2-L-amino-6-oxoheptanedioate <=> N-Succinyl-LL-2,6-diaminoheptanedioate. N-Succinyl-LL-2,6-diaminoheptanedioate + 2-Oxoglutarate <=> N-Succinyl-2-L-amino-6-oxoheptanedioate + L-Glutamate (R04475, EC 2.6.1.17). Catalysed by acetylornithine/N-succinyldiaminopimelate aminotransferase: EHE19_003035.
  Phenylacetic acid <=> Phenylacetyl-CoA. ATP + Phenylacetic acid + CoA <=> AMP + Diphosphate + Phenylacetyl-CoA (R02539, EC 6.2.1.30). Catalysed by phenylacetate-CoA ligase: EHE19_006950, EHE19_009660, EHE19_010640.
  Oxaloacetate + Propanoyl-CoA <=> 2-Methylcitrate. 2-Methylcitrate + CoA <=> Propanoyl-CoA + Oxaloacetate + H2O (R00931, EC 2.3.3.5). Catalysed by 2-methylcitrate synthase: EHE19_006105, EHE19_008585.
  (Z)-But-2-ene-1,2,3-tricarboxylate <=> (2S,3R)-3-Hydroxybutane-1,2,3-tricarboxylate. (2S,3R)-3-Hydroxybutane-1,2,3-tricarboxylate <=> (Z)-But-2-ene-1,2,3-tricarboxylate + H2O (R04425, EC 4.2.1.99). Catalysed by aconitate hydratase A / 2-methylisocitrate dehydratase: EHE19_007705.
  ADP <=> dADP. dADP + Thioredoxin disulfide + H2O <=> Thioredoxin + ADP (R02017, EC 1.17.4.1). Catalysed by ribonucleoside-diphosphate reductase alpha chain: EHE19_006725.
  GDP <=> dGDP. dGDP + Thioredoxin disulfide + H2O <=> GDP + Thioredoxin (R02019, EC 1.17.4.1). Catalysed by ribonucleoside-diphosphate reductase alpha chain: EHE19_006725.
  CDP <=> dCDP. dCDP + Thioredoxin disulfide + H2O <=> Thioredoxin + CDP (R02024, EC 1.17.4.1). Catalysed by ribonucleoside-diphosphate reductase alpha chain: EHE19_006725.
  L-Leucine <=> 4-Methyl-2-oxopentanoate. L-Leucine + 2-Oxoglutarate <=> 4-Methyl-2-oxopentanoate + L-Glutamate (R01090, EC 2.6.1.42). Catalysed by branched-chain amino acid aminotransferase: EHE19_009165, EHE19_011140, EHE19_014680.
  D-Fructose 6-phosphate <=> D-Mannose 6-phosphate. D-Mannose 6-phosphate <=> D-Fructose 6-phosphate (R00772, EC 5.3.1.8). Catalysed by mannose-6-phosphate isomerase: EHE19_013740.
  Oxaloacetate <=> L-Aspartate. L-Aspartate + 2-Oxoglutarate <=> Oxaloacetate + L-Glutamate (R00355, EC 2.6.1.1). Catalysed by aspartate aminotransferase: EHE19_011695.
  Anthraniloyl-CoA <=> 2-Methylquinolin-4-ol. Anthraniloyl-CoA + 2 Malonyl-CoA <=> 2-Methylquinolin-4-ol + 3 CO2 + 3 CoA (R12049, EC 2.3.1.-). Catalysed by acyl carrier protein: EHE19_002680, EHE19_005850, acpP (EHE19_010575), EHE19_014975, EHE19_015335, EHE19_017950, EHE19_018915.
  Indoleglycerol phosphate <=> Indole. Indoleglycerol phosphate <=> Indole + D-Glyceraldehyde 3-phosphate (R02340, EC 4.2.1.20). Catalysed by tryptophan synthase alpha chain: EHE19_002335, EHE19_015280; tryptophan synthase beta chain: trpB; tryptophan synthase beta chain: EHE19_004640.
  Nitrogen <=> Ammonia. 16 ATP + Nitrogen + 8 Reduced ferredoxin + 8 H+ + 16 H2O <=> 16 Orthophosphate + 16 ADP + 8 Oxidized ferredoxin + 2 Ammonia + Hydrogen (R05185, EC 1.18.6.1). Catalysed by nitrogenase molybdenum-iron protein alpha chain: nifD (EHE19_001255), EHE19_009490, EHE19_009520, EHE19_012215; nitrogenase iron protein NifH: nifH (EHE19_001240), nifH (EHE19_009475), nifH (EHE19_009510); nitrogenase molybdenum-iron protein beta chain: EHE19_001260, EHE19_009485, EHE19_009525, EHE19_012210.
  7,8-Dihydroneopterin 3'-triphosphate <=> 6-Carboxy-5,6,7,8-tetrahydropterin. 7,8-Dihydroneopterin 3'-triphosphate + H2O <=> 6-Carboxy-5,6,7,8-tetrahydropterin + Acetaldehyde + Triphosphate (R09959, EC 4.1.2.50). Catalysed by 6-pyruvoyltetrahydropterin/6-carboxytetrahydropterin synthase: EHE19_019410.
  L-2-Amino-6-oxoheptanedioate <=> meso-2,6-Diaminoheptanedioate. meso-2,6-Diaminoheptanedioate + NADP+ + H2O <=> L-2-Amino-6-oxoheptanedioate + Ammonia + NADPH + H+ (R02755, EC 1.4.1.16). Catalysed by diaminopimelate dehydrogenase: EHE19_006350.
  Acetate <=> Acetyl-CoA. ATP + Acetate + CoA <=> AMP + Diphosphate + Acetyl-CoA (R00235, EC 6.2.1.1). Catalysed by acetyl-CoA synthetase: EHE19_012330, EHE19_013140.
  3-[(4R)-4-Hydroxycyclohexa-1,5-dien-1-yl]-2-oxopropanoate <=> 3-[(1E,4R)-4-Hydroxycyclohex-2-en-1-ylidene]-2-oxopropanoate (R11065, EC 5.3.3.19). Catalysed by 3-[(4R)-4-hydroxycyclohexa-1,5-dien-1-yl]-2-oxopropanoate isomerase: EHE19_015390.
  Thiamin monophosphate <=> Thiamine. Thiamin monophosphate + H2O <=> Thiamine + Orthophosphate (R02135, EC 3.1.3.100). Catalysed by ribosome biogenesis GTPase / thiamine phosphate phosphatase: rsgA (EHE19_011735).
  Thiamine <=> Thiamin diphosphate. ATP + Thiamine <=> AMP + Thiamin diphosphate (R00619, EC 2.7.6.2). Catalysed by thiamine pyrophosphokinase: EHE19_011725.
  2-trans,6-trans-Farnesal <=> Farnesoic acid. 2-trans,6-trans-Farnesal + NAD+ + H2O <=> Farnesoic acid + NADH + H+ (R08146, EC 1.2.1.3). Catalysed by aldehyde dehydrogenase (NAD+): EHE19_004380.
  Uracil <=> 5,6-Dihydrouracil. 5,6-Dihydrouracil + NAD+ <=> Uracil + NADH + H+ (R00977, EC 1.3.1.1). Catalysed by dihydropyrimidine dehydrogenase (NAD+) subunit PreA: EHE19_003620.
  Thymine <=> (R)-5,6-Dihydrothymine. (R)-5,6-Dihydrothymine + NAD+ <=> Thymine + NADH + H+ (R11026, EC 1.3.1.1). Catalysed by dihydropyrimidine dehydrogenase (NAD+) subunit PreA: EHE19_003620.
  Carbamoyl phosphate <=> N-Carbamoyl-L-aspartate. Carbamoyl phosphate + L-Aspartate <=> Orthophosphate + N-Carbamoyl-L-aspartate (R01397, EC 2.1.3.2). Catalysed by aspartate carbamoyltransferase catalytic subunit: EHE19_008840.
  N-Carbamoyl-L-aspartate <=> (S)-Dihydroorotate. (S)-Dihydroorotate + H2O <=> N-Carbamoyl-L-aspartate (R01993, EC 3.5.2.3). Catalysed by dihydroorotase: EHE19_008845.
  (S)-Dihydroorotate <=> Orotate. (S)-Dihydroorotate + NAD+ <=> Orotate + H+ + NADH (R01869, EC 1.3.1.14). Catalysed by dihydroorotate dehydrogenase electron transfer subunit: EHE19_008865; dihydroorotate dehydrogenase (NAD+) catalytic subunit: EHE19_008870.
  Orotidine 5'-phosphate <=> UMP. Orotidine 5'-phosphate <=> UMP + CO2 (R00965, EC 4.1.1.23). Catalysed by orotidine-5'-phosphate decarboxylase: pyrF (EHE19_008850).
  Dethiobiotin <=> Biotin. Dethiobiotin + Sulfur donor + 2 S-Adenosyl-L-methionine + 2 e- + 2 H+ <=> Biotin + 2 L-Methionine + 2 5'-Deoxyadenosine (R01078, EC 2.8.1.6). Catalysed by biotin synthase: hydE (EHE19_002455), bioB (EHE19_005145).
  S-Adenosyl-L-homocysteine <=> S-Ribosyl-L-homocysteine. S-Adenosyl-L-homocysteine + H2O <=> S-Ribosyl-L-homocysteine + Adenine (R00194, EC 3.2.2.9). Catalysed by adenosylhomocysteine nucleosidase: EHE19_007675.
  7,8-Dihydroneopterin 3'-triphosphate <=> 6-Pyruvoyltetrahydropterin. 7,8-Dihydroneopterin 3'-triphosphate <=> 6-Pyruvoyltetrahydropterin + Triphosphate (R04286, EC 4.2.3.12). Catalysed by 6-pyruvoyltetrahydropterin/6-carboxytetrahydropterin synthase: EHE19_019410.
  2,4-Bis(acetamido)-2,4,6-trideoxy-beta-L-altropyranose <=> Pseudaminic acid. 2,4-Bis(acetamido)-2,4,6-trideoxy-beta-L-altropyranose + Phosphoenolpyruvate + H2O <=> Pseudaminic acid + Orthophosphate (R09841, EC 2.5.1.97). Catalysed by pseudaminic acid synthase: pseI (EHE19_000755).
  Sedoheptulose 7-phosphate <=> D-glycero-beta-D-manno-Heptose 7-phosphate (R05645, EC 5.3.1.28). Catalysed by D-sedoheptulose 7-phosphate isomerase: EHE19_007355.
  Propanoyl-CoA <=> Propenoyl-CoA. Electron-transferring flavoprotein + Propanoyl-CoA <=> Reduced electron-transferring flavoprotein + Propenoyl-CoA (R04432, EC 1.3.8.1). Catalysed by butyryl-CoA dehydrogenase: EHE19_015395.
  O-Phospho-L-homoserine <=> L-Threonine. O-Phospho-L-homoserine + H2O <=> L-Threonine + Orthophosphate (R01466, EC 4.2.3.1). Catalysed by threonine synthase: EHE19_007450.
  L-Ribulose 5-phosphate <=> D-Xylulose 5-phosphate (R05850, EC 5.1.3.4). Catalysed by L-ribulose-5-phosphate 4-epimerase: araD (EHE19_017215).
  D-Galacturonate <=> D-Tagaturonate (R01983, EC 5.3.1.12). Catalysed by glucuronate isomerase: uxaC.
  3-Aminopropanal <=> beta-Alanine. 3-Aminopropanal + NAD+ + H2O <=> beta-Alanine + NADH + H+ (R00904, EC 1.2.1.3). Catalysed by aldehyde dehydrogenase (NAD+): EHE19_004380.
  dTDP-glucose <=> dTDP-4-oxo-6-deoxy-D-glucose. dTDP-glucose <=> dTDP-4-oxo-6-deoxy-D-glucose + H2O (R06513, EC 4.2.1.46). Catalysed by dTDP-glucose 4,6-dehydratase: EHE19_014595.
  L-Glutamate + L-Cysteine <=> gamma-L-Glutamyl-L-cysteine. ATP + L-Glutamate + L-Cysteine <=> ADP + Orthophosphate + gamma-L-Glutamyl-L-cysteine (R00894, EC 6.3.2.2). Catalysed by glutamate---cysteine ligase: gshA (EHE19_009765).
  1D-myo-Inositol 3-phosphate <=> myo-Inositol. 1D-myo-Inositol 3-phosphate + H2O <=> myo-Inositol + Orthophosphate (R01187, EC 3.1.3.25). Catalysed by myo-inositol-1(or 4)-monophosphatase: EHE19_004580.
  N4-Acetylaminobutanal <=> 4-Acetamidobutanoate. N4-Acetylaminobutanal + NAD+ + H2O <=> 4-Acetamidobutanoate + NADH + H+ (R05050, EC 1.2.1.3). Catalysed by aldehyde dehydrogenase (NAD+): EHE19_004380.
  1-Acyl-sn-glycerol 3-phosphate <=> Phosphatidate. Phosphatidate + CoA <=> 1-Acyl-sn-glycerol 3-phosphate + Acyl-CoA (R02241, EC 2.3.1.51). Catalysed by 1-acyl-sn-glycerol-3-phosphate acyltransferase: EHE19_007475.
  dTDP-4-dehydro-beta-L-rhamnose <=> dTDP-L-rhamnose. dTDP-L-rhamnose + NADP+ <=> dTDP-4-dehydro-beta-L-rhamnose + NADPH + H+ (R02777, EC 1.1.1.133). Catalysed by dTDP-4-dehydrorhamnose reductase: EHE19_018925.
  2,5-Dioxopentanoate <=> 2-Oxoglutarate. 2,5-Dioxopentanoate + NADP+ + H2O <=> 2-Oxoglutarate + NADPH + H+ (R00264, EC 1.2.1.3). Catalysed by aldehyde dehydrogenase (NAD+): EHE19_004380.
  (S)-1-Pyrroline-5-carboxylate <=> L-Proline. L-Proline + NAD+ <=> (S)-1-Pyrroline-5-carboxylate + NADH + H+ (R01248, EC 1.5.1.2). Catalysed by pyrroline-5-carboxylate reductase: proC.
  3-Phospho-D-glycerate <=> 3-Phosphonooxypyruvate. 3-Phospho-D-glycerate + NAD+ <=> 3-Phosphonooxypyruvate + NADH + H+ (R01513, EC 1.1.1.95). Catalysed by D-3-phosphoglycerate dehydrogenase / 2-oxoglutarate reductase: EHE19_006365.
  alpha-D-Glucose 6-phosphate <=> D-Glucose 1-phosphate. D-Glucose 1-phosphate <=> alpha-D-Glucose 6-phosphate (R00959, EC 5.4.2.2). Catalysed by phosphoglucomutase: EHE19_007055.
  Digalacturonate <=> D-Galacturonate. Digalacturonate + H2O <=> 2 D-Galacturonate (R07413, EC 3.2.1.67). Catalysed by galacturan 1,4-alpha-galacturonidase: EHE19_006595.
  Fe-coproporphyrin III <=> Heme. Fe-coproporphyrin III + 2 S-Adenosyl-L-methionine <=> Heme + 2 CO2 + 2 5'-Deoxyadenosine + 2 L-Methionine (R12002, EC 1.3.98.6). Catalysed by AdoMet-dependent heme synthase: EHE19_000315, EHE19_000455.
  L-Arogenate <=> L-Phenylalanine. L-Arogenate <=> L-Phenylalanine + H2O + CO2 (R00691, EC 4.2.1.51). Catalysed by prephenate dehydratase: pheA.
  UDP-glucuronate <=> UDP-D-xylose. UDP-glucuronate <=> UDP-D-xylose + CO2 (R01384, EC 4.1.1.35). Catalysed by UDP-glucuronate decarboxylase: EHE19_019025.
  UDP-N-acetyl-D-mannosamine <=> UDP-N-acetyl-D-mannosaminouronate. UDP-N-acetyl-D-mannosamine + 2 NAD+ + H2O <=> UDP-N-acetyl-D-mannosaminouronate + 2 NADH + 2 H+ (R03317, EC 1.1.1.336). Catalysed by UDP-N-acetyl-D-mannosaminuronic acid dehydrogenase: EHE19_018530.
  UDP-alpha-D-galactose <=> UDP-alpha-D-galactofuranose (R00505, EC 5.4.99.9). Catalysed by UDP-galactopyranose mutase: glf (EHE19_004360).
  Hexadecanoic acid <=> Palmitoyl-CoA. ATP + Hexadecanoic acid + CoA <=> AMP + Palmitoyl-CoA + Diphosphate (R01280, EC 6.2.1.3). Catalysed by long-chain-fatty-acid---CoA ligase: EHE19_004575, EHE19_005650, EHE19_010655, EHE19_013295, EHE19_014970, EHE19_018905.
  D-Ribose 5-phosphate <=> 5-Phospho-alpha-D-ribose 1-diphosphate. ATP + D-Ribose 5-phosphate <=> AMP + 5-Phospho-alpha-D-ribose 1-diphosphate (R01049, EC 2.7.6.1). Catalysed by ribose-phosphate pyrophosphokinase: EHE19_002545.
  D-Ribose 5-phosphate + D-Glyceraldehyde 3-phosphate + L-Glutamine <=> Pyridoxal phosphate. D-Ribose 5-phosphate + D-Glyceraldehyde 3-phosphate + L-Glutamine <=> Pyridoxal phosphate + L-Glutamate + 3 H2O + Orthophosphate (R10089, EC 4.3.3.6). Catalysed by pyridoxal 5'-phosphate synthase pdxS subunit: pdxS (EHE19_008985); pyridoxal 5'-phosphate synthase pdxT subunit: pdxT (EHE19_008980).
  Malonyl-[acyl-carrier protein] + Hexadecanoyl-[acp] <=> 3-Oxostearoyl-[acp]. Hexadecanoyl-[acp] + Malonyl-[acyl-carrier protein] <=> 3-Oxostearoyl-[acp] + Acyl-carrier protein + CO2 (R07762, EC 2.3.1.179). Catalysed by 3-oxoacyl-[acyl-carrier-protein] synthase II: fabF.
  3-Oxostearoyl-[acp] <=> (3R)-3-Hydroxyoctadecanoyl-[acyl-carrier protein]. 3-Oxostearoyl-[acp] + NADPH + H+ <=> (3R)-3-Hydroxyoctadecanoyl-[acyl-carrier protein] + NADP+ (R07763, EC 1.1.1.100). Catalysed by 3-oxoacyl-[acyl-carrier protein] reductase: EHE19_008060, EHE19_009095, fabG.
  (3R)-3-Hydroxyoctadecanoyl-[acyl-carrier protein] <=> (2E)-Octadecenoyl-[acp]. (3R)-3-Hydroxyoctadecanoyl-[acyl-carrier protein] <=> (2E)-Octadecenoyl-[acp] + H2O (R07764, EC 2.3.1.-, 4.2.1.-). Catalysed by 3-hydroxyacyl-[acyl-carrier-protein] dehydratase: fabZ.
  CoA <=> Acyl-carrier protein. CoA + Apo-[acyl-carrier protein] <=> Adenosine 3',5'-bisphosphate + Acyl-carrier protein (R01625, EC 2.7.8.7, 2.7.8.-). Catalysed by holo-[acyl-carrier protein] synthase: acpS (EHE19_000155); 4'-phosphopantetheinyl transferase: EHE19_003985, EHE19_018895.
  Pantetheine 4'-phosphate <=> Dephospho-CoA. Dephospho-CoA + H2O <=> Pantetheine 4'-phosphate + AMP (R03036, EC 3.6.1.9). Catalysed by nucleoside triphosphate diphosphatase: mazG (EHE19_002575).
  Crotonoyl-CoA <=> Butanoyl-CoA. Butanoyl-CoA + NAD+ <=> Crotonoyl-CoA + NADH + H+ (R01171, EC 1.3.1.44). Catalysed by enoyl-[acyl-carrier protein] reductase / trans-2-enoyl-CoA reductase (NAD+): EHE19_005275.
  Propanoyl-CoA <=> Propanoyl phosphate. Propanoyl-CoA + Orthophosphate <=> Propanoyl phosphate + CoA (R00921, EC 2.3.1.8). Catalysed by phosphate acetyltransferase: pta; putative phosphotransacetylase: EHE19_015910.
  L-Glutamate <=> L-Glutamine. L-Glutamine + H2O <=> L-Glutamate + Ammonia (R00256, EC 6.3.5.5). Catalysed by carbamoyl-phosphate synthase large subunit: carB; carbamoyl-phosphate synthase small subunit: carA, EHE19_008855.
  2-Oxoglutaramate <=> 2-Oxoglutarate. 2-Oxoglutaramate + H2O <=> 2-Oxoglutarate + Ammonia (R00269, EC 3.5.1.3). Catalysed by omega-amidase: EHE19_010175.
  L-Glutamate <=> D-Glutamate (R00260, EC 5.1.1.3). Catalysed by glutamate racemase: murI (EHE19_018610).
  2-Oxoglutarate <=> L-Glutamate. 2 L-Glutamate + NADP+ <=> L-Glutamine + 2-Oxoglutarate + NADPH + H+ (R00114, EC 1.4.1.13). Catalysed by glutamate synthase (NADPH) small chain: gltA.
  (4R)-4-Hydroxy-2-oxoglutarate <=> L-erythro-4-Hydroxyglutamate. L-erythro-4-Hydroxyglutamate + 2-Oxoglutarate <=> (4R)-4-Hydroxy-2-oxoglutarate + L-Glutamate (R05052, EC 2.6.1.1). Catalysed by aspartate aminotransferase: EHE19_011695.
  Ammonia <=> Hydroxylamine. Ammonia + NAD+ + H2O <=> Hydroxylamine + NADH + H+ (R00143, EC 1.7.99.1). Catalysed by hydroxylamine reductase: hcp (EHE19_005885), hcp (EHE19_006600).
  Acetate <=> Acetyl adenylate. ATP + Acetate <=> Diphosphate + Acetyl adenylate (R00316, EC 6.2.1.1). Catalysed by acetyl-CoA synthetase: EHE19_012330, EHE19_013140.
  Acetyl adenylate <=> Acetyl-CoA. Acetyl adenylate + CoA <=> AMP + Acetyl-CoA (R00236, EC 6.2.1.1). Catalysed by acetyl-CoA synthetase: EHE19_012330, EHE19_013140.
  Acetaldehyde <=> Acetate. Acetaldehyde + NAD+ + H2O <=> Acetate + NADH + H+ (R00710, EC 1.2.1.3). Catalysed by aldehyde dehydrogenase (NAD+): EHE19_004380.
  Pyruvate <=> Acetyl-CoA. Acetyl-CoA + Formate <=> CoA + Pyruvate (R00212, EC 2.3.1.54). Catalysed by formate C-acetyltransferase: pflB (EHE19_005505).
  Pyruvate <=> (S)-Lactate. (S)-Lactate + NAD+ <=> Pyruvate + NADH + H+ (R00703, EC 1.1.1.27). Catalysed by L-lactate dehydrogenase: EHE19_000960.
  Pyruvate <=> L-Cysteine. L-Cysteine + H2O <=> Hydrogen sulfide + Pyruvate + Ammonia (R00782, EC 4.4.1.13). Catalysed by cysteine-S-conjugate beta-lyase: EHE19_002615, EHE19_009565.
  L-Cystine <=> Thiocysteine. L-Cystine + H2O <=> Pyruvate + Ammonia + Thiocysteine (R02408, EC 4.4.1.13). Catalysed by cysteine-S-conjugate beta-lyase: EHE19_002615, EHE19_009565.
  L-Cysteate <=> 3-Sulfopyruvate. L-Cysteate + 2-Oxoglutarate <=> 3-Sulfopyruvate + L-Glutamate (R02433, EC 2.6.1.1). Catalysed by aspartate aminotransferase: EHE19_011695.
  D-Alanine <=> D-Alanyl-D-alanine. ATP + 2 D-Alanine <=> ADP + Orthophosphate + D-Alanyl-D-alanine (R01150, EC 6.3.2.4). Catalysed by D-alanine-D-alanine ligase: EHE19_017600.
  3-Sulfinylpyruvate <=> 3-Sulfino-L-alanine. 3-Sulfino-L-alanine + 2-Oxoglutarate <=> 3-Sulfinylpyruvate + L-Glutamate (R02619, EC 2.6.1.1). Catalysed by aspartate aminotransferase: EHE19_011695.
  L-Cysteine + [Enzyme]-cysteine <=> [Enzyme]-S-sulfanylcysteine. [Enzyme]-cysteine + L-Cysteine <=> [Enzyme]-S-sulfanylcysteine + L-Alanine (R07460, EC 2.8.1.7). Catalysed by cysteine desulfurase: EHE19_010010, nifS (EHE19_011430).
  Mercaptopyruvate <=> L-Cysteine. L-Cysteine + 2-Oxoglutarate <=> Mercaptopyruvate + Glutamate (R00896, EC 2.6.1.1). Catalysed by aspartate aminotransferase: EHE19_011695.
  Phosphoenolpyruvate <=> Pyruvate. Nucleoside triphosphate + Pyruvate <=> NDP + Phosphoenolpyruvate (R02320, EC 2.7.1.40). Catalysed by pyruvate kinase: pyk.
  Oxaloacetate <=> L-Aspartate. L-Aspartate + H2O + Oxygen <=> Oxaloacetate + Ammonia + Hydrogen peroxide (R00357, EC 1.4.3.16). Catalysed by L-aspartate oxidase: nadB.
  Oxaloacetate <=> Pyruvate. Oxaloacetate + 2 Sodium cation <=> Pyruvate + CO2 + 2 Sodium cation (R12212, EC 7.2.4.2). Catalysed by oxaloacetate decarboxylase (Na+ extruding) subunit alpha: EHE19_010260; carboxybiotin decarboxylase: EHE19_005380.
  L-Threonine O-3-phosphate <=> D-1-Aminopropan-2-ol O-phosphate. L-Threonine O-3-phosphate <=> D-1-Aminopropan-2-ol O-phosphate + CO2 (R06530, EC 4.1.1.81). Catalysed by threonine-phosphate decarboxylase: EHE19_000555, EHE19_016040.
  Glyoxylate <=> Glycolate. Glycolate + NAD+ <=> Glyoxylate + NADH + H+ (R00717, EC 1.1.1.29). Catalysed by glycerate dehydrogenase: EHE19_018735.
  5'-Methylthioadenosine <=> 5'-S-Methyl-5'-thioinosine. 5'-Methylthioadenosine + H2O <=> 5'-S-Methyl-5'-thioinosine + Ammonia (R09660, EC 3.5.4.31). Catalysed by 5-methylthioadenosine/S-adenosylhomocysteine deaminase: EHE19_007770.
  2-Methylpropanoyl-CoA <=> 2-Methylprop-2-enoyl-CoA. 2-Methylpropanoyl-CoA + Acceptor <=> 2-Methylprop-2-enoyl-CoA + Reduced acceptor (R02661, EC 1.3.8.1). Catalysed by butyryl-CoA dehydrogenase: EHE19_015395.
  (S)-Methylmalonate semialdehyde <=> Methylmalonate. (S)-Methylmalonate semialdehyde + NAD+ + H2O <=> Methylmalonate + NADH + H+ (R03869, EC 1.2.1.3). Catalysed by aldehyde dehydrogenase (NAD+): EHE19_004380.
  (S)-4-Hydroxymandelate <=> 4-Hydroxyphenylglyoxylate. (S)-4-Hydroxymandelate + Oxygen <=> 4-Hydroxyphenylglyoxylate + Hydrogen peroxide (R06633, EC 1.1.3.46). Catalysed by 4-hydroxymandelate oxidase: EHE19_004325.
  Mandelonitrile <=> Prunasin. Prunasin + H2O <=> Mandelonitrile + D-Glucose (R02558, EC 3.2.1.21). Catalysed by beta-glucosidase: EHE19_001320, EHE19_004345, EHE19_008650, EHE19_018650.
  Prunasin <=> Amygdalin. Prunasin + D-Glucose <=> Amygdalin + H2O (R02985, EC 3.2.1.21). Catalysed by beta-glucosidase: EHE19_001320, EHE19_004345, EHE19_008650, EHE19_018650.

This pathway is Metabolic pathways - Ruminiclostridium herbifermentans.
KEGG pathway rher01100
